AGORA2 Acinetobacter calcoaceticus ANC 3680: Unassigned
Organism: Acinetobacter calcoaceticus ANC 3680
5 reactions and 5 genes.

1. Propanoate:CoA ligase (AMP-forming) irreversible (r0318i)
   ATP + proton + Propionate -> Propinol adenylate + Diphosphate  (cytosol)
   Genes: WP_005038049.1 or F937_RS05440

2. Propinol Adenylate:Coa Ligase (AMP-Forming) Ec:6.2.1.17 Ec:6.2.1.1 (r0220)
   Propinol adenylate + Coenzyme A <-> AMP + proton + Propanoyl-CoA  (cytosol)
   Genes: F937_RS05440 or WP_005038049.1

3. ATP:(R)-Glycerate 3-Phosphotransferase Ec:2.7.1.31 (r0339)
   ATP + D-glycerate -> 3-Phospho-D-glycerate + ADP + proton  (cytosol)
   Genes: F937_RS07340

4. Isocitrate:NADP+ Oxidoreductase (Decarboxylating) Ec:1.1.1.42 (r0422)
   Isocitrate + Nicotinamide adenine dinucleotide phosphate <-> oxalatosuccinate(3-) + proton + Nicotinamide adenine dinucleotide phosphate - reduced  (cytosol)
   Genes: F937_RS07975 or F937_RS07965

5. Oxalosuccinate:NADP+ Oxidoreductase (Decarboxylating) Ec:1.1.1.42 (r0082)
   oxalatosuccinate(3-) + proton -> 2-Oxoglutarate + Carbon dioxide  (cytosol)
   Genes: F937_RS07975 or F937_RS07965